One subsystem of Model Exported from COBRA Toolbox (ashi198/GSMM_internship), a genome-scale metabolic model of an organism or community that the file does not name: 48 reactions and 36 genes.

reaction | equation | compartment | EC | gene rule | PMID
UTP:alpha-D-glucose-1-phosphate uridylyltransferase | UTP + D-Glucose 1-phosphate <=> Diphosphate + UDP-glucose | unknownCompartment1 | - | WP_004735975.1 or WP_102300215.1 | -
UDP-glucose:NAD+ 6-oxidoreductase | H2O + 2 NAD+ + UDP-glucose <=> 2 NADH + 2 H+ + UDP-glucuronate | unknownCompartment1 | - | WP_102295378.1 or WP_102298781.1 | -
UDP-glucuronate 4-epimerase | UDP-glucuronate <=> UDP-D-galacturonate | unknownCompartment1 | - | WP_102298683.1 or WP_157936709.1 or WP_225998353.1 | -
UDP-glucose 4-epimerase; | UDP-glucose <=> UDP-alpha-D-galactose | unknownCompartment1 | - | WP_102298683.1 or WP_225998353.1 | -
UTP:N-acetyl-alpha-D-glucosamine-1-phosphate uridylyltransferase | UTP + N-Acetyl-alpha-D-glucosamine 1-phosphate <=> Diphosphate + UDP-N-acetyl-alpha-D-glucosamine | unknownCompartment1 | - | WP_029222948.1 | -
UDP-N-acetyl-D-glucosamine 2-epimerase | H2O + UDP-N-acetyl-alpha-D-glucosamine <=> UDP + N-Acetyl-D-mannosamine | unknownCompartment1 | - | WP_102295354.1 | -
phosphoenolpyruvate:N-acetyl-D-mannosamine C-(1-carboxyvinyl)transferase (phosphate-hydrolysing, 2-carboxy-2-oxoethyl-forming) | Orthophosphate + N-Acetylneuraminate <=> H2O + Phosphoenolpyruvate + N-Acetyl-D-mannosamine | unknownCompartment1 | - | WP_102295352.1 | -
phosphoenolpyruvate:2,4-bis(acetylamino)-2,4,6-trideoxy-beta-L-altropyranose transferase (phosphate-hydrolysing, 2,7-acetylamino-transfering, 2-carboxy-2-oxoethyl-forming) | H2O + Phosphoenolpyruvate + 2,4-Bis(acetamido)-2,4,6-trideoxy-beta-L-altropyranose <=> Orthophosphate + Pseudaminic acid | unknownCompartment1 | - | WP_102295352.1 | -
CTP:pseudaminate cytidylyltransferase | CTP + Pseudaminic acid <=> Diphosphate + CMP-pseudaminic acid | unknownCompartment1 | - | WP_102295361.1 | -
R12565 | H2O + Phosphoenolpyruvate + 2,4-Diacetamido-2,4,6-trideoxy-beta-L-gulose <=> Orthophosphate + 5,7-Diacetamido-3,5,7,9-tetradeoxy-L-glycero-D-galacto-non-2-ulosonic acid | unknownCompartment1 | - | WP_102295352.1 | -
R12567 | H2O + Phosphoenolpyruvate + 2-Acetamido-4-(D-alanylamino)-2,4,6-trideoxy-D-mannopyranose <=> Orthophosphate + 5-N-Acetyl-7-N-(D-alanyl)-legionaminic acid | unknownCompartment1 | - | WP_102295352.1 | -
R12562 | CTP + 5-N-Acetyl-7-N-(D-alanyl)-legionaminic acid <=> Diphosphate + CMP-5-N-acetyl-7-N-(D-alanyl)-legionaminic acid | unknownCompartment1 | - | WP_102295361.1 | -
UDP-N-acetyl-D-glucosamine 4-epimerase | UDP-N-acetyl-alpha-D-glucosamine <=> UDP-N-acetyl-D-galactosamine | unknownCompartment1 | - | WP_102298683.1 or WP_157936709.1 or WP_225998353.1 | -
UDP-N-acetylglucosamine hydro-lyase (inverting; UDP-2-acetamido-2,6-dideoxy-beta-L-arabino-hexos-4-ulose-forming) | UDP-N-acetyl-alpha-D-glucosamine <=> H2O + UDP-2-acetamido-2,6-dideoxy-beta-L-arabino-hexos-4-ulose | unknownCompartment1 | - | WP_102295345.1 | -
R12606 | L-Glutamate + UDP-2-acetamido-2,6-dideoxy-beta-L-arabino-hexos-4-ulose <=> 2-Oxoglutarate + UDP-4-amino-4,6-dideoxy-N-acetyl-beta-L-idosamine | unknownCompartment1 | - | WP_102295348.1 | -
dTDP-4-amino-4,6-dideoxy-D-glucose:2-oxoglutarate aminotransferase | 2-Oxoglutarate + dTDP-4-amino-4,6-dideoxy-D-glucose <=> L-Glutamate + dTDP-4-oxo-6-deoxy-D-glucose | unknownCompartment1 | - | WP_012604934.1 or WP_198592804.1 or WP_102298962.1 | -
UDP-4-amino-4,6-dideoxy-N-acetyl-alpha-D-glucosamine:2-oxoglutarate aminotransferase | 2-Oxoglutarate + UDP-2-acetamido-4-amino-2,4,6-trideoxy-alpha-D-glucose <=> L-Glutamate + UDP-2-acetamido-4-dehydro-2,6-dideoxyglucose | unknownCompartment1 | - | WP_102295348.1 | -
GDP-4-amino-4,6-dideoxy-alpha-D-mannose:2-oxoglutarate aminotransferase | 2-Oxoglutarate + GDP-4-amino-4,6-dideoxy-alpha-D-mannose <=> L-Glutamate + GDP-4-dehydro-6-deoxy-D-mannose | unknownCompartment1 | - | WP_102295348.1 | -
R12590 | H2O + ATP + L-Glutamine + UDP-N-acetyl-D-galactosaminuronic acid <=> Diphosphate + AMP + L-Glutamate + UDP-2-acetamido-2-deoxy-alpha-D-galacturonamide | unknownCompartment1 | - | WP_065110952.1 | -
GDP-6-deoxy-D-mannose:NAD+ 4-oxidoreductase | NAD+ + GDP-6-deoxy-D-mannose <=> NADH + H+ + GDP-4-dehydro-6-deoxy-D-mannose | unknownCompartment1 | - | WP_102298683.1 or WP_157936709.1 or WP_225998353.1 | -
GDP-6-deoxy-D-mannose:NADP+ 4-oxidoreductase | NADP+ + GDP-6-deoxy-D-mannose <=> NADPH + H+ + GDP-4-dehydro-6-deoxy-D-mannose | unknownCompartment1 | - | WP_102298683.1 or WP_157936709.1 or WP_225998353.1 | -
GDP-L-fucose:NADP+ 4-oxidoreductase (3,5-epimerizing) | NADP+ + GDP-L-fucose <=> NADPH + H+ + GDP-4-dehydro-6-deoxy-D-mannose | unknownCompartment1 | - | WP_157936709.1 | -
UDP-N-acetyl-alpha-D-glucosamine hydro-lyase | UDP-N-acetyl-alpha-D-glucosamine <=> H2O + UDP-2-acetamido-4-dehydro-2,6-dideoxyglucose | unknownCompartment1 | - | WP_102295319.1 or WP_102295345.1 | -
UDP-N-acetyl-alpha-D-quinovosamine:NADP+ 4-dehydrogenase | NADPH + H+ + UDP-2-acetamido-4-dehydro-2,6-dideoxyglucose <=> NADP+ + UDP-2-acetamido-2,6-dideoxy-alpha-D-glucose | unknownCompartment1 | - | WP_102297901.1 | -
UDP-N-acetyl-alpha-D-quinovosamine:NAD+ 4-dehydrogenase | NADH + H+ + UDP-2-acetamido-4-dehydro-2,6-dideoxyglucose <=> NAD+ + UDP-2-acetamido-2,6-dideoxy-alpha-D-glucose | unknownCompartment1 | - | WP_102297901.1 | -
dTDPglucose 4,6-hydro-lyase | dTDP-glucose <=> H2O + dTDP-4-oxo-6-deoxy-D-glucose | unknownCompartment1 | - | WP_102298683.1 or WP_157936709.1 or WP_225998353.1 | -
dTDP-4-dehydro-6-deoxy-alpha-D-glucose 3,5-epimerase; | dTDP-4-oxo-6-deoxy-D-glucose <=> dTDP-4-dehydro-beta-L-rhamnose | unknownCompartment1 | - | WP_102295393.1 or WP_102295396.1 | -
dTDP-6-deoxy-L-talose:NADP+ 4-oxidoreductase | NADP+ + dTDP-6-deoxy-beta-L-talose <=> NADPH + H+ + dTDP-4-dehydro-beta-L-rhamnose | unknownCompartment1 | - | WP_102299063.1 | -
dTDP-beta-L-rhamnose:NADP+ 4-oxidoreductase; | NADP+ + dTDP-L-rhamnose <=> NADPH + H+ + dTDP-4-dehydro-beta-L-rhamnose | unknownCompartment1 | - | WP_102295393.1 | -
dTDP-6-deoxy-beta-L-talose:NAD+ 4-oxidoreductase | NAD+ + dTDP-6-deoxy-beta-L-talose <=> NADH + H+ + dTDP-4-dehydro-beta-L-rhamnose | unknownCompartment1 | - | WP_102299063.1 | -
CTP:N-acetylneuraminate cytidylyltransferase | CTP + N-Acetylneuraminate <=> Diphosphate + CMP-N-acetylneuraminate | unknownCompartment1 | - | WP_102295361.1 | -
D-mannose 6-phosphate 1,6-phosphomutase | D-Mannose 6-phosphate <=> D-Mannose 1-phosphate | unknownCompartment1 | - | WP_102295359.1 or WP_102298925.1 or WP_235800504.1 | -
GTP:alpha-D-mannose-1-phosphate guanylyltransferase | GTP + D-Mannose 1-phosphate <=> Diphosphate + GDP-mannose | unknownCompartment1 | - | WP_102295359.1 or WP_102298946.1 | -
D-mannose-6-phosphate aldose-ketose-isomerase | D-Mannose 6-phosphate <=> beta-D-Fructose 6-phosphate | unknownCompartment1 | - | WP_102298946.1 or WP_102299806.1 or WP_102295459.1 | -
dTTP:alpha-D-glucose-1-phosphate thymidylyltransferase | D-Glucose 1-phosphate + dTTP <=> Diphosphate + dTDP-glucose | unknownCompartment1 | - | WP_102295390.1 or WP_029222948.1 | -
UDP-N-acetyl-alpha-D-mannosamine:NAD+ 6-oxidoreductase | H2O + 2 NAD+ + UDP-N-acetyl-D-mannosamine <=> 2 NADH + 2 H+ + UDP-N-acetyl-D-mannosaminouronate | unknownCompartment1 | - | WP_102295378.1 or WP_102298781.1 | -
CDP-alpha-D-paratose:NADP+ 4-oxidoreductase | NADP+ + CDP-3,6-dideoxy-D-glucose <=> NADPH + H+ + CDP-4-dehydro-3,6-dideoxy-D-glucose | unknownCompartment1 | - | WP_157936709.1 | -
CDP-4-dehydro-3,6-dideoxy-D-glucose:NAD+ 3-oxydoreductase | H2O + NAD+ + CDP-4-dehydro-3,6-dideoxy-D-glucose <=> NADH + H+ + CDP-4-dehydro-6-deoxy-D-glucose | unknownCompartment1 | - | WP_009848201.1 or WP_102296463.1 or WP_102295075.1 | -
CDP-4-dehydro-3,6-dideoxy-D-glucose:NADP+ 3-oxydoreductase | H2O + NADP+ + CDP-4-dehydro-3,6-dideoxy-D-glucose <=> NADPH + H+ + CDP-4-dehydro-6-deoxy-D-glucose | unknownCompartment1 | - | WP_009848201.1 or WP_102296463.1 or WP_102295075.1 | -
CDP-3,6-dideoxy-D-glucose 2-epimerase | CDP-3,6-dideoxy-D-glucose <=> CDP-3,6-dideoxy-D-mannose | unknownCompartment1 | - | WP_102298683.1 or WP_157936709.1 or WP_225998353.1 | -
UDP-N-acetyl-D-glucosaminuronate 4-epimerase | UDP-N-acetyl-2-amino-2-deoxy-D-glucuronate <=> UDP-N-acetyl-D-galactosaminuronic acid | unknownCompartment1 | - | WP_102298683.1 or WP_157936709.1 or WP_225998353.1 | -
acetyl-CoA:UDP-2-acetamido-3-amino-2,3-dideoxy-alpha-D-glucuronate 3-N-acetyltransferase | Acetyl-CoA + UDP-2-acetamido-3-amino-2,3-dideoxy-alpha-D-glucuronate <=> CoA + UDP-2,3-diacetamido-2,3-dideoxy-alpha-D-glucuronate | unknownCompartment1 | - | WP_102299986.1 | -
UDP-N-acetyl-2-amino-2-deoxy-alpha-D-glucuronate:NAD+ 3-oxidoreductase | NAD+ + UDP-N-acetyl-2-amino-2-deoxy-D-glucuronate <=> NADH + H+ + UDP-2-acetamido-2-deoxy-alpha-D-ribo-hex-3-uluronate | unknownCompartment1 | - | WP_102299199.1 or WP_102296015.1 | -
R12557 | D-Alanine + UDP-2-acetamido-4-amino-2,4,6-trideoxy-alpha-D-glucose <=> H2O + UDP-2-acetamido-4-(D-alanylamino)-2,4,6-trideoxy-alpha-D-glucopyranose | unknownCompartment1 | - | WP_102295350.1 | -
R12558 | UDP-2-acetamido-4-(D-alanylamino)-2,4,6-trideoxy-alpha-D-glucopyranose <=> UDP-2-acetamido-4-(D-alanylamino)-2,4,6-trideoxy-alpha-D-mannopyranose | unknownCompartment1 | - | WP_102295354.1 | -
R12559 | H2O + UDP-2-acetamido-4-(D-alanylamino)-2,4,6-trideoxy-alpha-D-mannopyranose <=> UDP + 2-Acetamido-4-(D-alanylamino)-2,4,6-trideoxy-D-mannopyranose | unknownCompartment1 | - | WP_102295359.1 | -
R12563 | UDP-2,4-diacetamido-2,4,6-trideoxy-beta-L-idose <=> UDP-2,4-diacetamido-2,4,6-trideoxy-beta-L-gulose | unknownCompartment1 | - | WP_102295354.1 | -
R12564 | H2O + UDP-2,4-diacetamido-2,4,6-trideoxy-beta-L-gulose <=> UDP + 2,4-Diacetamido-2,4,6-trideoxy-beta-L-gulose | unknownCompartment1 | - | WP_102295359.1 | -

Genes: WP_102295378.1, WP_102298781.1, WP_004735975.1, WP_102300215.1, WP_102298683.1, WP_225998353.1, WP_102295354.1, WP_029222948.1, WP_157936709.1, WP_102295359.1, WP_102298946.1, WP_102295361.1, WP_102295352.1, WP_102298925.1, WP_235800504.1, WP_102299806.1, WP_102295459.1, WP_102295390.1, WP_012604934.1, WP_198592804.1, WP_102298962.1, WP_102299063.1, WP_102295393.1, WP_009848201.1, WP_102296463.1, WP_102295075.1, WP_102295348.1, WP_102295396.1, WP_102295345.1, WP_102299986.1, WP_102299199.1, WP_102296015.1, WP_102295319.1, WP_102297901.1, WP_102295350.1, WP_065110952.1

Subsystem: O-Antigen nucleotide sugar biosynthesis